One subsystem of Path2Models BMID000000141740, a genome-scale metabolic model of Catenulispora acidiphila (strain DSM 44928 / NRRL B-24433 / NBRC 102108 / JCM 14897): 9 reactions and 11 genes.
The model assigns no subsystems; reactions are grouped by the KEGG pathway of their KEGG reaction, so a group may be only a fragment of its pathway. Arrows are two-way because the pipeline did not curate directions.

1. 4-keto-anhydrotetracycline:FADH2 oxidoreductase (7-halogenating), EC 1.14.14.-
   2 H2O + FAD + 4-Dedimethylamine-4-oxo-anhydro-7-Cl-tetracycline <-> H(+) + FADH2 + dioxygen + Cl(-) + 4-Dedimethylamino-4-oxo-anhydrotetracycline  (intracellular)
   Genes: Caci_3552

2. R09314, EC 1.14.14.-
   H2O + flavin mononucleotide + Dihydrokalafungin <-> FMNH2 + dioxygen + 5-Deoxodihydrokalafungin  (intracellular)
   Genes: Caci_6489 or Caci_6490

3. R06695
   (S)-DNPA <-> 5-Deoxodihydrokalafungin  (intracellular)
   Genes: Caci_6496

4. R06696
   H2O + Dihydrokalafungin <-> dioxygen + 5-Deoxodihydrokalafungin  (intracellular)
   Genes: Caci_6490 or Caci_6489

5. dihydrokalafungin-dihydroquinone,FMNH2:oxygen oxidoreductase (hydroxylating), EC 1.14.14.-
   DHK-OH + H2O + flavin mononucleotide <-> Dihydrokalafungin dihydroquinone form + FMNH2 + dioxygen  (intracellular)
   Genes: Caci_6489

6. FMNH2:NAD+ oxidoreductase, EC 1.5.1.-, 1.5.1.29, 1.5.1.39, 1.5.1.41, 1.5.1.42
   2 H(+) + NADH(2-) + flavin mononucleotide <-> FMNH2 + NAD(+)  (intracellular)
   Genes: Caci_6495 or Caci_0568 or Caci_3775 or Caci_4303 or MetaCyc_GI6Z_5282_MONOMER

7. R09308, EC 4.2.1.-
   H2O + (S)-DNPA <-> 2-((1R,3S),-1',9'-dihydroxy-1'-methyl-10'-oxo-3',4',5',10'-tetrahydro-1H-benzo[g]isochromen-3'-yl)acetate  (intracellular)
   Genes: Caci_6494

8. R09307
   (S)-4-(3'-acetyl-5'-hydroxy-4'-oxo-1',4'-dihydronapthalen-2'-yl)-3-hydroxybutanoate <-> 2-((1R,3S),-1',9'-dihydroxy-1'-methyl-10'-oxo-3',4',5',10'-tetrahydro-1H-benzo[g]isochromen-3'-yl)acetate  (intracellular)

9. R09305, EC 4.-.-.-
   H2O + Octaketide bicyclic intermediate <-> 7,9,12-Octaketide intermediate 3  (intracellular)
   Genes: Caci_6499

Genes: Caci_3552, Caci_6496, Caci_6494, Caci_6499, Caci_6489, Caci_6490, Caci_6495, Caci_0568, Caci_3775, Caci_4303, MetaCyc_GI6Z_5282_MONOMER

Subsystem: Biosynthesis of type II polyketide products